Pathway: Peroxisome - Neisseria meningitidis alpha14 (cnl strain)
KEGG pathway nmi04146
Organism: Neisseria meningitidis alpha14 (cnl strain) (Prokaryotes > Bacteria > Betaproteobacteria > Neisseria)
Genes are placed on KEGG's reference pathway by orthology. The organism may not use every step.
Class: Cellular Processes > Transport and catabolism

[Genes]
* NMO_1117: putative acyl-CoA ligase [K01897; EC 6.2.1.3]
* fadD (NMO_1365): long-chain-fatty-acid--CoA ligase [K01897; EC 6.2.1.3]
* icd (NMO_0815): isocitrate dehydrogenase [K00031; EC 1.1.1.42]
* katA (NMO_1822): Catalase [K03781; EC 1.11.1.6]
* sodC (NMO_1240): superoxide dismutase [K04565; EC 1.15.1.1]
* sodB (NMO_0761): Superoxide dismutase [K04564; EC 1.15.1.1]
